Photobacterium profundum SS9 (ModelSEED/ProjectNotebooks): Alanine, aspartate and glutamate metabolism
Organism: Photobacterium profundum SS9
17 reactions and 23 genes.
The model file names no subsystems; reactions are grouped by the subsystem or pathway that their identifiers have in BiGG, VMH, KEGG or MetaCyc, so a group may be only a fragment of its pathway.

reaction | equation | compartment | EC | gene rule | PMID
L-1-Pyrroline-5-carboxylate:NAD+ oxidoreductase | NAD + 2 H2O + 1-Pyrroline-5-carboxylate <-> NADH + L-Glutamate + H+ | cytosol | 1.5.1.12 | peg_2131 | -
L-Glutamine:D-fructose-6-phosphate aminotransferase (hexose | L-Glutamine + D-fructose-6-phosphate <-> D-Glucosamine phosphate + L-Glutamate | cytosol | 2.6.1.16 | peg_5776 | -
L-Glutamate 1-carboxy-lyase | L-Glutamate + H+ -> GABA + CO2 | cytosol | 4.1.1.15 | peg_3753 | -
L-Glutamate:NAD+ oxidoreductase (deaminating) | NAD + H2O + L-Glutamate <-> 2-Oxoglutarate + NADH + NH3 + H+ | cytosol | 1.4.1.2, 1.4.1.3, 1.4.1.4 | peg_4030 | -
L-Aspartate:2-oxoglutarate aminotransferase | 2-Oxoglutarate + L-Aspartate <-> L-Glutamate + Oxaloacetate | cytosol | 2.6.1.1 | peg_35 or peg_746 or peg_4603 | -
L-Glutamate:ammonia ligase (ADP-forming) | NH3 + ATP + L-Glutamate -> Phosphate + L-Glutamine + ADP + H+ | cytosol | 6.3.1.2 | peg_5677 | -
L-Glutamine amidohydrolase | L-Glutamine + H2O -> NH3 + L-Glutamate | cytosol | 3.5.1.2, 3.5.1.38, 6.3.5.4 | peg_5376 | -
L-Glutamate:NADP+ oxidoreductase (transaminating) | NADP + 2 L-Glutamate <-> L-Glutamine + 2-Oxoglutarate + NADPH + H+ | cytosol | 1.4.1.13 | peg_4208 | -
L-aspartate:L-glutamine amido-ligase (AMP-forming) | L-Glutamine + H2O + ATP + L-Aspartate -> AMP + L-Asparagine + L-Glutamate + PPi | cytosol | 6.3.5.4 | peg_3261 | -
L-Asparagine amidohydrolase | H2O + L-Asparagine -> NH3 + L-Aspartate | cytosol | 3.5.1.1, 3.5.1.38 | peg_1259 or peg_4869 | -
L-Citrulline:L-aspartate ligase (AMP-forming) | Citrulline + ATP + L-Aspartate <-> AMP + PPi + L-Argininosuccinate | cytosol | 6.3.4.5 | peg_2492 | -
N-(L-Argininosuccinate) arginie-lyase | L-Argininosuccinate <-> Fumarate + L-Arginine | cytosol | 4.3.2.1 | peg_2493 | -
L-Aspartate ammonia-lyase | L-Aspartate <-> NH3 + Fumarate | cytosol | 3.5.1.38, 4.3.1.1 | peg_5586 or peg_48 | -
L-Aspartic acid:oxygen oxidoreductase (deaminating) | H2O + O2 + L-Aspartate -> NH3 + H2O2 + Oxaloacetate | cytosol | 1.4.3.16, 1.4.3.2 | peg_5322 | -
Succinate-semialdehyde:NADP+ oxidoreductase | NADP + H2O + 4-Oxobutanoate <-> NADPH + Succinate + 2 H+ | cytosol | 1.2.1.16, 1.2.1.79 | peg_693 | -
L-Alanine:glyoxylate aminotransferase | Glyoxalate + L-Alanine <-> Glycine + Pyruvate | cytosol | 2.6.1.44 | peg_5505 | -
L-Alanine:NAD+ oxidoreductase (deaminating) | NAD + H2O + L-Alanine <-> NADH + NH3 + H+ + Pyruvate | cytosol | 1.4.1.1 | peg_3399 or peg_4466 or peg_5269 | -